# Pentose and glucuronate interconversions - Bacteroides fragilis BOB25
KEGG pathway bfb00040
Organism: Bacteroides fragilis BOB25 (Prokaryotes > Bacteria > Bacteroidota > Bacteroides)
Derived from the reference map by orthology, which does not show that the pathway is active here.
Class: Metabolism > Carbohydrate metabolism

## Reactions
  UDP-glucose <=> UDP-glucuronate. UDP-glucose + H2O + 2 NAD+ <=> UDP-glucuronate + 2 NADH + 2 H+ (R00286, EC 1.1.1.22). Catalysed by UDPglucose 6-dehydrogenase: VU15_09975.
  D-Xylulose <=> D-Xylulose 5-phosphate. ATP + D-Xylulose <=> ADP + D-Xylulose 5-phosphate (R01639, EC 2.7.1.17). Catalysed by xylulokinase: VU15_09810.
  D-Glucuronate <=> D-Fructuronate (R01482, EC 5.3.1.12). Catalysed by glucuronate isomerase: VU15_09955.
  D-Mannonate <=> 2-Dehydro-3-deoxy-D-gluconate. D-Mannonate <=> 2-Dehydro-3-deoxy-D-gluconate + H2O (R05606, EC 4.2.1.8). Catalysed by mannonate dehydratase: VU15_00245.
  D-Galacturonate <=> D-Tagaturonate (R01983, EC 5.3.1.12). Catalysed by glucuronate isomerase: VU15_09955.
  L-Xylulose <=> L-Xylulose 1-phosphate. ATP + L-Xylulose <=> ADP + L-Xylulose 1-phosphate (R01902, EC 2.7.1.5). Catalysed by rhamnulokinase: VU15_00620.
  D-Xylose <=> D-Xylulose (R01432, EC 5.3.1.5). Catalysed by xylose isomerase: VU15_09815.
  5-Dehydro-4-deoxy-D-glucuronate <=> (4S)-4,6-Dihydroxy-2,5-dioxohexanoate (R04383, EC 5.3.1.17). Catalysed by 4-deoxy-L-threo-5-hexosulose-uronate ketol-isomerase: VU15_21620.
  D-Ribulose 5-phosphate <=> D-Xylulose 5-phosphate (R01529, EC 5.1.3.1). Catalysed by ribulose-phosphate 3-epimerase: VU15_17450.
  D-Arabinose <=> D-Ribulose (R01577, EC 5.3.1.3). Catalysed by L-fucose/D-arabinose isomerase: fucI (VU15_00605).
